GEM-MIT1002_RAST_SEED_model (C-CoMP-STC/GEM-mit1002): Drug metabolism - other enzymes
Organism: Alteromonas macleodii
3 reactions and 3 genes.
The model file names no subsystems; reactions are grouped by the subsystem or pathway that their identifiers have in BiGG, VMH, KEGG or MetaCyc, so a group may be only a fragment of its pathway.

1. ATP:5-fluorouridine 5'-phosphotransferase, EC 2.7.1.48
   ATP + 5-Fluorouridine => ADP + 5-Fluorouridine monophosphate  (cytosol_0)
   Genes: MIT1002_03301

2. ATP:5-fluorodeoxyuridine 5'-phosphotransferase, EC 2.7.1.21
   ATP + Floxuridine => ADP + 5-Fluorodeoxyuridine monophosphate  (cytosol_0)
   Genes: MIT1002_01273

3. 5 fluorouridine monophosphate diphosphate phospho alpha D ribosyl transferase, EC 2.4.2.10
   PRPP + 5-FU => PPi + 5-Fluorouridine monophosphate  (cytosol_0)
   Genes: MIT1002_02524

Genes: MIT1002_03301, MIT1002_01273, MIT1002_02524